# Biosynthesis of amino acids - Nomascus leucogenys (northern white-cheeked gibbon)
KEGG pathway nle01230
Organism: Nomascus leucogenys (northern white-cheeked gibbon) (Eukaryotes > Animals > Mammals > Primates)
The steps and any description are KEGG's general ones. This genome's genes are matched to them by orthology.
Class: Pathway map

This map presents a modular architecture of the biosynthesis pathways of twenty amino acids, which may be viewed as consisting of the core part and its extensions. The core part is the KEGG module for conversion of three-carbon compounds from glyceraldehyde-3P to pyruvate, together with the pathways around serine and glycine. This KEGG module is the most conserved one in the KEGG MODULE database and is found in almost all the completely sequenced genomes. The extensions are the pathways containing the reaction modules RM001, RM033, RM032, and RM002 for biosynthesis of branched-chain amino acids (left) and basic amino acids (bottom), and the pathways for biosynthesis of histidine and aromatic amino acids (top right). It is interesting to note that the so-called essential amino acids that cannot be synthesized in human and other organisms generally appear in these extensions. Furthermore, the bottom extension of basic amino acids appears to be most divergent containing multiple pathways for lysine biosynthesis and multiple gene sets for arginine biosynthesis.

Glycolysis, core module involving three-carbon compounds (module M00002, complete in this genome):
1. Glycerone phosphate <=> D-Glyceraldehyde 3-phosphate. D-Glyceraldehyde 3-phosphate <=> Glycerone phosphate (R01015, EC 5.3.1.1). Catalysed by triosephosphate isomerase (TIM): TPI1 (100593490).
2. D-Glyceraldehyde 3-phosphate <=> 3-Phospho-D-glyceroyl phosphate. D-Glyceraldehyde 3-phosphate + Orthophosphate + NAD+ <=> 3-Phospho-D-glyceroyl phosphate + NADH + H+ (R01061, EC 1.2.1.12). Catalysed by glyceraldehyde 3-phosphate dehydrogenase (phosphorylating): GAPDH (100583761), 115832285.
3. 3-Phospho-D-glyceroyl phosphate <=> 3-Phospho-D-glycerate. ATP + 3-Phospho-D-glycerate <=> ADP + 3-Phospho-D-glyceroyl phosphate (R01512, EC 2.7.2.3). Catalysed by phosphoglycerate kinase: PGK1 (100586287), PGK2 (100593373).
4. 3-Phospho-D-glycerate <=> 2-Phospho-D-glycerate. 2-Phospho-D-glycerate <=> 3-Phospho-D-glycerate (R01518, EC 5.4.2.11). Catalysed by 2,3-bisphosphoglycerate-dependent phosphoglycerate mutase: PGAM1 (100587552), PGAM2 (100588293).
5. 2-Phospho-D-glycerate <=> Phosphoenolpyruvate. 2-Phospho-D-glycerate <=> Phosphoenolpyruvate + H2O (R00658, EC 4.2.1.11). Catalysed by enolase 1/2/3: ENO3 (100590148), 100593778, ENO2 (100600313), ENO1 (100602229); enolase 4: ENO4 (100584866).
6. Phosphoenolpyruvate => Pyruvate. ATP + Pyruvate <=> ADP + Phosphoenolpyruvate (R00200, EC 2.7.1.40). Catalysed by pyruvate kinase: PKM (100600169); pyruvate kinase isozymes R/L: PKLR (100579676).

Urea cycle (module M00029, complete in this genome):
1. Ammonia => Carbamoyl phosphate. 2 ATP + Ammonia + CO2 + H2O <=> 2 ADP + Orthophosphate + Carbamoyl phosphate (R00149, EC 6.3.4.16). Catalysed by carbamoyl-phosphate synthase (ammonia): CPS1 (100596216).
2. Carbamoyl phosphate + L-Ornithine => L-Citrulline. Carbamoyl phosphate + L-Ornithine <=> Orthophosphate + L-Citrulline (R01398, EC 2.1.3.3). Catalysed by ornithine carbamoyltransferase: OTC (100607492).
3. L-Citrulline + L-Aspartate => N-(L-Arginino)succinate. ATP + L-Citrulline + L-Aspartate <=> AMP + Diphosphate + N-(L-Arginino)succinate (R01954, EC 6.3.4.5). Catalysed by argininosuccinate synthase: ASS1 (100602356).
4. N-(L-Arginino)succinate => L-Arginine + Fumarate. N-(L-Arginino)succinate <=> Fumarate + L-Arginine (R01086, EC 4.3.2.1). Catalysed by argininosuccinate lyase: ASL (100604877).
5. L-Arginine => L-Ornithine + Urea. L-Arginine + H2O <=> L-Ornithine + Urea (R00551, EC 3.5.3.1). Catalysed by arginase: ARG2 (100589719), ARG1 (100603590).

Pentose phosphate pathway, non-oxidative phase, fructose-6P => ribose-5P (module M00007, complete in this genome):
1. D-Fructose 6-phosphate + D-Glyceraldehyde 3-phosphate <=> D-Erythrose 4-phosphate + D-Xylulose 5-phosphate (R01067, EC 2.2.1.1). Catalysed by transketolase: TKTL1 (100594212), TKTL2 (100596468), TKT (100600646), 100604176.
2. D-Erythrose 4-phosphate + D-Fructose 6-phosphate <=> Sedoheptulose 7-phosphate + D-Glyceraldehyde 3-phosphate. Sedoheptulose 7-phosphate + D-Glyceraldehyde 3-phosphate <=> D-Erythrose 4-phosphate + D-Fructose 6-phosphate (R08575, EC 2.2.1.2). Catalysed by transaldolase: TALDO1 (100606637).
3. Sedoheptulose 7-phosphate + D-Glyceraldehyde 3-phosphate <=> D-Ribose 5-phosphate + D-Xylulose 5-phosphate (R01641, EC 2.2.1.1). Catalysed by transketolase: TKTL1, TKTL2, TKT, 100604176.
4. D-Xylulose 5-phosphate <=> D-Ribulose 5-phosphate. D-Ribulose 5-phosphate <=> D-Xylulose 5-phosphate (R01529, EC 5.1.3.1). Catalysed by ribulose-phosphate 3-epimerase: RPE (100594977), RPEL1 (100599289).
5. D-Ribulose 5-phosphate <=> D-Ribose 5-phosphate. D-Ribose 5-phosphate <=> D-Ribulose 5-phosphate (R01056, EC 5.3.1.6). Catalysed by ribose 5-phosphate isomerase A: RPIA (100590643).

Citrate cycle, first carbon oxidation, oxaloacetate => 2-oxoglutarate (module M00010, complete in this genome):
1. Oxaloacetate + Acetyl-CoA => Citrate. Citrate + CoA <=> Acetyl-CoA + H2O + Oxaloacetate (R00351, EC 2.3.3.1). Catalysed by citrate synthase: CS (100587642).
2. Citrate => Isocitrate. Citrate <=> cis-Aconitate + H2O (R01325, EC 4.2.1.3). Catalysed by aconitate hydratase: ACO2 (100598337), ACO1 (100607117). Then: Isocitrate <=> cis-Aconitate + H2O (R01900, EC 4.2.1.3). Catalysed by aconitate hydratase: ACO2, ACO1. Alternatively: Citrate <=> Isocitrate (R01324, EC 4.2.1.3). Catalysed by aconitate hydratase: ACO2, ACO1.
3. Isocitrate => 2-Oxoglutarate. Isocitrate + NADP+ <=> Oxalosuccinate + NADPH + H+ (R01899, EC 1.1.1.42). Catalysed by isocitrate dehydrogenase: IDH1 (100591675), IDH2 (100593459). Then: Oxalosuccinate <=> 2-Oxoglutarate + CO2 (R00268, EC 1.1.1.42). Catalysed by isocitrate dehydrogenase: IDH1, IDH2. Alternatively: Isocitrate + NADP+ <=> 2-Oxoglutarate + CO2 + NADPH + H+ (R00267, EC 1.1.1.42). Catalysed by isocitrate dehydrogenase: IDH1, IDH2. Alternatively: Isocitrate + NAD+ <=> 2-Oxoglutarate + CO2 + NADH + H+ (R00709, EC 1.1.1.41). Catalysed by isocitrate dehydrogenase (NAD+): IDH3B (100590336), IDH3G (100593540), IDH3A (100606177).

Serine biosynthesis, glycerate-3P => serine (module M00020, complete in this genome):
1. 3-Phospho-D-glycerate <=> 3-Phosphonooxypyruvate. 3-Phospho-D-glycerate + NAD+ <=> 3-Phosphonooxypyruvate + NADH + H+ (R01513, EC 1.1.1.95). Catalysed by D-3-phosphoglycerate dehydrogenase / 2-oxoglutarate reductase: PHGDH (100580845).
2. 3-Phosphonooxypyruvate <=> O-Phospho-L-serine. O-Phospho-L-serine + 2-Oxoglutarate <=> 3-Phosphonooxypyruvate + L-Glutamate (R04173, EC 2.6.1.52). Catalysed by phosphoserine aminotransferase: PSAT1 (100595168).
3. O-Phospho-L-serine => L-Serine. O-Phospho-L-serine + H2O <=> L-Serine + Orthophosphate (R00582, EC 3.1.3.3). Catalysed by phosphoserine phosphatase: PSPH (100592537).

Proline biosynthesis, glutamate => proline (module M00015, complete in this genome):
1. L-Glutamate => L-Glutamyl 5-phosphate. ATP + L-Glutamate <=> ADP + L-Glutamyl 5-phosphate (R00239, EC 2.7.2.11). Catalysed by delta-1-pyrroline-5-carboxylate synthetase: ALDH18A1 (100592145).
2. L-Glutamyl 5-phosphate => L-Glutamate 5-semialdehyde. L-Glutamate 5-semialdehyde + Orthophosphate + NADP+ <=> L-Glutamyl 5-phosphate + NADPH + H+ (R03313, EC 1.2.1.41). Catalysed by delta-1-pyrroline-5-carboxylate synthetase: ALDH18A1.
3. L-Glutamate 5-semialdehyde => (S)-1-Pyrroline-5-carboxylate. L-Glutamate 5-semialdehyde <=> (S)-1-Pyrroline-5-carboxylate + H2O (R03314). Non-enzymatic.
4. (S)-1-Pyrroline-5-carboxylate => L-Proline. L-Proline + NADP+ <=> (S)-1-Pyrroline-5-carboxylate + NADPH + H+ (R01251, EC 1.5.1.2). Catalysed by pyrroline-5-carboxylate reductase: PYCR2 (100597704), PYCR3 (100599343), PYCR1 (100601734).

Cysteine biosynthesis, homocysteine + serine => cysteine (module M00338, complete in this genome):
1. L-Serine + L-Homocysteine => L-Cystathionine. L-Serine + L-Homocysteine <=> L-Cystathionine + H2O (R01290, EC 4.2.1.22). Catalysed by cystathionine beta-synthase: CBS (100597744).
2. L-Cystathionine => L-Cysteine. L-Cystathionine + H2O <=> L-Cysteine + Ammonia + 2-Oxobutanoate (R01001, EC 4.4.1.1). Catalysed by cystathionine gamma-lyase: CTH (100592397).

Further reactions:
- 3-Methyl-2-oxobutanoic acid <=> L-Valine. L-Valine + 2-Oxoglutarate <=> 3-Methyl-2-oxobutanoic acid + L-Glutamate (R01214, EC 2.6.1.42). Catalysed by branched-chain amino acid aminotransferase: BCAT1 (100591100), BCAT2 (100591118).
- (S)-3-Methyl-2-oxopentanoic acid <=> L-Isoleucine. L-Isoleucine + 2-Oxoglutarate <=> (S)-3-Methyl-2-oxopentanoic acid + L-Glutamate (R02199, EC 2.6.1.42). Catalysed by branched-chain amino acid aminotransferase: BCAT1, BCAT2.
- L-Homocysteine => L-Methionine. 5-Methyltetrahydrofolate + L-Homocysteine <=> Tetrahydrofolate + L-Methionine (R00946, EC 2.1.1.13). Catalysed by 5-methyltetrahydrofolate--homocysteine methyltransferase: MTR (100598472).
- L-Glutamate => N-Acetyl-L-glutamate. Acetyl-CoA + L-Glutamate <=> CoA + N-Acetyl-L-glutamate (R00259, EC 2.3.1.1). Catalysed by N-acetylglutamate synthase: NAGS (100586170).
- L-Threonine => 2-Oxobutanoate. L-Threonine <=> 2-Oxobutanoate + Ammonia (R00996, EC 4.3.1.19). Catalysed by L-serine/L-threonine ammonia-lyase: SDS (100587504), SDSL (100590459).
- L-Methionine => S-Adenosyl-L-methionine. Orthophosphate + Diphosphate + S-Adenosyl-L-methionine <=> ATP + L-Methionine + H2O (R00177, EC 2.5.1.6). Catalysed by S-adenosylmethionine synthetase: MAT2B (100590194), MAT1A (100598614), MAT2A (100606800).
- N-Acetylornithine => L-Ornithine. N-Acetylornithine + H2O <=> Acetate + L-Ornithine (R00669, EC 3.5.1.14). Catalysed by aminoacylase: 100603023.
- D-Fructose 6-phosphate <=> D-Fructose 1,6-bisphosphate. ATP + D-Fructose 6-phosphate <=> ADP + D-Fructose 1,6-bisphosphate (R00756, EC 2.7.1.11). Catalysed by 6-phosphofructokinase 1: 100582114, PFKM (100587636), PFKP (100601116), PFKL (115833153).
- D-Fructose 1,6-bisphosphate <=> D-Glyceraldehyde 3-phosphate. D-Fructose 1,6-bisphosphate <=> Glycerone phosphate + D-Glyceraldehyde 3-phosphate (R01068, EC 4.1.2.13). Catalysed by fructose-bisphosphate aldolase, class I: ALDOC (100592948), ALDOB (100599436), ALDOA (115830359).
- Phenylpyruvate => L-Phenylalanine. L-Phenylalanine + 2-Oxoglutarate <=> Phenylpyruvate + L-Glutamate (R00694, EC 2.6.1.1). Catalysed by aspartate aminotransferase, cytoplasmic: GOT1 (100596785), GOT1L1 (100602424); aspartate aminotransferase, mitochondrial: GOT2 (100590519).
- 3-(4-Hydroxyphenyl)pyruvate => L-Tyrosine. L-Tyrosine + 2-Oxoglutarate <=> 3-(4-Hydroxyphenyl)pyruvate + L-Glutamate (R00734, EC 2.6.1.1). Catalysed by aspartate aminotransferase, cytoplasmic: GOT1, GOT1L1; aspartate aminotransferase, mitochondrial: GOT2.
- D-Ribose 5-phosphate => 5-Phospho-alpha-D-ribose 1-diphosphate. ATP + D-Ribose 5-phosphate <=> AMP + 5-Phospho-alpha-D-ribose 1-diphosphate (R01049, EC 2.7.6.1). Catalysed by ribose-phosphate pyrophosphokinase: PRPS1 (100582020), PRPS2 (100585125), PRPS1L1 (100605807).
- Pyruvate => Oxaloacetate. ATP + Pyruvate + HCO3- <=> ADP + Orthophosphate + Oxaloacetate (R00344, EC 6.4.1.1). Catalysed by pyruvate carboxylase: PC (115834777).
- L-Aspartate <=> Oxaloacetate. L-Aspartate + 2-Oxoglutarate <=> Oxaloacetate + L-Glutamate (R00355, EC 2.6.1.1). Catalysed by aspartate aminotransferase, cytoplasmic: GOT1, GOT1L1; aspartate aminotransferase, mitochondrial: GOT2.
- L-Aspartate => L-Asparagine. ATP + L-Aspartate + L-Glutamine + H2O <=> AMP + Diphosphate + L-Asparagine + L-Glutamate (R00578, EC 6.3.5.4). Catalysed by asparagine synthase (glutamine-hydrolysing): ASNS (100581846).
- L-Glutamate => L-Glutamine. ATP + L-Glutamate + Ammonia <=> ADP + Orthophosphate + L-Glutamine (R00253, EC 6.3.1.2). Catalysed by glutamine synthetase: GLUL (100602624).
- Glycine <=> L-Serine. 5,10-Methylenetetrahydrofolate + Glycine + H2O <=> Tetrahydrofolate + L-Serine (R00945, EC 2.1.2.1). Catalysed by glycine hydroxymethyltransferase: SHMT1 (100600675), SHMT2 (100601978).
- L-Serine => Pyruvate. L-Serine <=> Pyruvate + Ammonia (R00220, EC 4.3.1.17, 4.3.1.19). Catalysed by L-serine/L-threonine ammonia-lyase: SDS, SDSL.
- 2-Oxoglutarate <=> L-Glutamate. L-Alanine + 2-Oxoglutarate <=> Pyruvate + L-Glutamate (R00258, EC 2.6.1.2). Catalysed by alanine transaminase: GPT (100599113), GPT2 (100601247).
- (S)-1-Pyrroline-5-carboxylate => L-Proline. L-Proline + NAD+ <=> (S)-1-Pyrroline-5-carboxylate + NADH + H+ (R01248, EC 1.5.1.2). Catalysed by pyrroline-5-carboxylate reductase: PYCR2, PYCR3, PYCR1.
- L-Phenylalanine => L-Tyrosine. Tetrahydrobiopterin + L-Phenylalanine + Oxygen <=> Dihydrobiopterin + L-Tyrosine + H2O (R01795, EC 1.14.16.1). Catalysed by phenylalanine-4-hydroxylase: PAH (100596095).
- L-Leucine <=> 4-Methyl-2-oxopentanoate. L-Leucine + 2-Oxoglutarate <=> 4-Methyl-2-oxopentanoate + L-Glutamate (R01090, EC 2.6.1.42). Catalysed by branched-chain amino acid aminotransferase: BCAT1, BCAT2.

Modules complete in this genome:
- Serine biosynthesis, glycerate-3P => serine (M00020)
- Urea cycle (M00029)
- Cysteine biosynthesis, homocysteine + serine => cysteine (M00338)
- Citrate cycle, first carbon oxidation, oxaloacetate => 2-oxoglutarate (M00010)
- Glycolysis, core module involving three-carbon compounds (M00002)
- PRPP biosynthesis, ribose-5P => PRPP (M00005)
- Pentose phosphate pathway, non-oxidative phase, fructose-6P => ribose-5P (M00007)
- Proline biosynthesis, glutamate => proline (M00015)
- Arginine biosynthesis, ornithine => arginine (M00844)
